KEGGMatrix (TheMEMOLab/SalmonMicrobialGenomeAtlas_SMGA): Benzoxazinoid biosynthesis
Organism: an organism or community that the file does not name
7 reactions.
The model file names no subsystems; reactions are grouped by the subsystem or pathway that their identifiers have in BiGG, VMH, KEGG or MetaCyc, so a group may be only a fragment of its pathway.

1. rxn05113 (R07403)
   O2 + H+ + NADPH + Indole ⇌ H2O + NADP+ + Indolin-2-one  (cytosol)

2. rxn05130 (R07421)
   O2 + H+ + NADPH + Indolin-2-one ⇌ H2O + NADP+ + Dioxindole  (cytosol)

3. rxn05131 (R07422)
   O2 + H+ + NADPH + Dioxindole ⇌ H2O + NADP+ + HBOA  (cytosol)

4. rxn05132 (R07423)
   O2 + H+ + NADPH + HBOA ⇌ H2O + NADP+ + DIBOA  (cytosol)

5. rxn05135 (R07426)
   udpg + DIBOA ⇌ UDP C9H11N2O12P2 + DIBOA-glucoside  (cytosol)

6. DIBOA-glucoside,2-oxoglutarate:oxygen oxidoreductase (R08972)
   O2 + akg + DIBOA-glucoside ⇌ CO2 + succ + TRIBOA-glucoside  (cytosol)

7. S-adenosyl-L-methionine:TRIBOA-glucoside 7-O-methyltransferase (R08973)
   amet + TRIBOA-glucoside ⇌ S-Adenosyl-L-homocysteine + DIMBOA glucoside  (cytosol)